Pathway: Phenylalanine metabolism - Aquimarina sp. AD1
KEGG pathway aqa00360
Organism: Aquimarina sp. AD1 (Prokaryotes > Bacteria > Bacteroidota > Aquimarina)
Projected from a reference pathway through KEGG orthologs, so not all of it need apply to this organism.
Class: Metabolism > Amino acid metabolism

## Phenylacetate degradation, phenylaxetate => acetyl-CoA/succinyl-CoA (module M00878, partly present)
Step 1: Phenylacetic acid => Phenylacetyl-CoA. ATP + Phenylacetic acid + CoA <=> AMP + Diphosphate + Phenylacetyl-CoA (R02539, EC 6.2.1.30). Catalysed by phenylacetate-CoA ligase: D1815_07415.
Step 2: Phenylacetyl-CoA => 2-(1,2-Epoxy-1,2-dihydrophenyl)acetyl-CoA. Phenylacetyl-CoA + Oxygen + NADPH + H+ <=> 2-(1,2-Epoxy-1,2-dihydrophenyl)acetyl-CoA + H2O + NADP+ (R09838, EC 1.14.13.149). Catalysed by ring-1,2-phenylacetyl-CoA epoxidase subunit PaaA: D1815_13275; ring-1,2-phenylacetyl-CoA epoxidase subunit PaaB: D1815_13270; ring-1,2-phenylacetyl-CoA epoxidase subunit PaaC: paaI (D1815_13265); ring-1,2-phenylacetyl-CoA epoxidase subunit PaaD: paaJ (D1815_13260); ring-1,2-phenylacetyl-CoA epoxidase subunit PaaE: paaK (D1815_13280), D1815_17030.
Step 3: 2-(1,2-Epoxy-1,2-dihydrophenyl)acetyl-CoA <=> 2-Oxepin-2(3H)-ylideneacetyl-CoA (R09837, EC 5.3.3.18). Catalysed by 2-(1,2-epoxy-1,2-dihydrophenyl)acetyl-CoA isomerase: D1815_13250.
Step 4: 2-Oxepin-2(3H)-ylideneacetyl-CoA => 3-Oxo-5,6-dehydrosuberyl-CoA semialdehyde. 2-Oxepin-2(3H)-ylideneacetyl-CoA + H2O <=> 3-Oxo-5,6-dehydrosuberyl-CoA semialdehyde (R09836, EC 3.3.2.12). Catalysed by oxepin-CoA hydrolase / 3-oxo-5,6-dehydrosuberyl-CoA semialdehyde dehydrogenase: paaZ (D1815_13225).
Step 5: 3-Oxo-5,6-dehydrosuberyl-CoA semialdehyde => 3-Oxo-5,6-dehydrosuberyl-CoA. 3-Oxo-5,6-dehydrosuberyl-CoA semialdehyde + NADP+ + H2O <=> 3-Oxo-5,6-dehydrosuberyl-CoA + NADPH + H+ (R09820, EC 1.2.1.91). Catalysed by oxepin-CoA hydrolase / 3-oxo-5,6-dehydrosuberyl-CoA semialdehyde dehydrogenase: paaZ.
Step 6: 3-Oxo-5,6-dehydrosuberyl-CoA => 5-Carboxy-2-pentenoyl-CoA. 3-Oxo-5,6-dehydrosuberyl-CoA + CoA <=> 5-Carboxy-2-pentenoyl-CoA + Acetyl-CoA (R09839, EC 2.3.1.223). Catalysed by 2-(1,2-epoxy-1,2-dihydrophenyl)acetyl-CoA isomerase: D1815_13250.
Step 7: 5-Carboxy-2-pentenoyl-CoA => (3S)-3-Hydroxyadipyl-CoA. Reaction R06942. No gene is listed for this step.
Step 8: (3S)-3-Hydroxyadipyl-CoA => 3-Oxoadipyl-CoA. (3S)-3-Hydroxyadipyl-CoA + NAD+ <=> 3-Oxoadipyl-CoA + NADH + H+ (R06941, EC 1.1.1.157). Catalysed by 3-hydroxybutyryl-CoA dehydrogenase: D1815_03220, D1815_13245.
Step 9: 3-Oxoadipyl-CoA => Succinyl-CoA. Reaction R00829. No gene is listed for this step.

## Further reactions
  trans-Cinnamate => cis-3-(3-Carboxyethenyl)-3,5-cyclohexadiene-1,2-diol. trans-Cinnamate + Oxygen + NADH + H+ <=> cis-3-(3-Carboxyethenyl)-3,5-cyclohexadiene-1,2-diol + NAD+ (R06783, EC 1.14.12.19). Catalysed by 3-phenylpropionate/trans-cinnamate dioxygenase ferredoxin reductase component: D1815_13715.
  2-Hydroxy-6-ketononatrienedioate => 2-Hydroxy-2,4-pentadienoate. 2-Hydroxy-6-ketononatrienedioate + H2O <=> 2-Hydroxy-2,4-pentadienoate + Fumarate (R06789, EC 3.7.1.14). Catalysed by 2-hydroxy-6-oxonona-2,4-dienedioate hydrolase: D1815_20815.
  2-Hydroxy-6-oxonona-2,4-diene-1,9-dioate => Succinate + 2-Hydroxy-2,4-pentadienoate. 2-Hydroxy-2,4-pentadienoate + Succinate <=> 2-Hydroxy-6-oxonona-2,4-diene-1,9-dioate + H2O (R02603, EC 3.7.1.14). Catalysed by 2-hydroxy-6-oxonona-2,4-dienedioate hydrolase: D1815_20815.
  Phenylpropanoate => cis-3-(Carboxy-ethyl)-3,5-cyclo-hexadiene-1,2-diol. Phenylpropanoate + Oxygen + NADH + H+ <=> cis-3-(Carboxy-ethyl)-3,5-cyclo-hexadiene-1,2-diol + NAD+ (R06782, EC 1.14.12.19). Catalysed by 3-phenylpropionate/trans-cinnamate dioxygenase ferredoxin reductase component: D1815_13715.
  Phenylacetyl-CoA => Phenylacetic acid. Phenylacetyl-CoA + H2O <=> Phenylacetic acid + CoA (R09840, EC 3.1.2.-). Catalysed by acyl-CoA thioesterase: D1815_13240.
  Phenylpyruvate <=> L-Phenylalanine. L-Phenylalanine + 2-Oxoglutarate <=> Phenylpyruvate + L-Glutamate (R00694, EC 2.6.1.1, 2.6.1.9). Catalysed by aspartate aminotransferase: D1815_11175, D1815_21760; histidinol-phosphate aminotransferase: D1815_06460, hisC (D1815_06735).
  D-Phenylalanine => Phenylpyruvate. D-Phenylalanine + H2O + Quinone <=> Phenylpyruvate + Ammonia + Hydroquinone (R01374, EC 1.4.5.1). Catalysed by D-amino-acid dehydrogenase: D1815_20060.
  Phenylpyruvate => 2-Hydroxyphenylacetate. Phenylpyruvate + Oxygen <=> 2-Hydroxyphenylacetate + CO2 (R01372, EC 1.13.11.27). Catalysed by 4-hydroxyphenylpyruvate dioxygenase: hppD (D1815_15505).
  2-Phenylacetamide => Phenylacetic acid. 2-Phenylacetamide + H2O <=> Phenylacetic acid + Ammonia (R02540, EC 3.5.1.4). Catalysed by amidase: D1815_10165.
  L-Phenylalanine => 2-Phenylacetamide. L-Phenylalanine + Oxygen <=> 2-Phenylacetamide + CO2 (R00698, EC 1.11.1.21). Catalysed by catalase-peroxidase: katG (D1815_04040).
  L-Phenylalanine => Phenethylamine. L-Phenylalanine <=> Phenethylamine + CO2 (R00699, EC 4.1.1.28). Catalysed by aromatic-L-amino-acid/L-tryptophan decarboxylase: D1815_19700.
  L-Phenylalanine => L-Tyrosine. Tetrahydrobiopterin + L-Phenylalanine + Oxygen <=> Dihydrobiopterin + L-Tyrosine + H2O (R01795, EC 1.14.16.1). Catalysed by phenylalanine-4-hydroxylase: D1815_13300.
